SRR9222356.asm1 (Gibbons-Lab/2021_microbiome_course_data): Alternate Carbon Metabolism
Organism: an organism or community that the file does not name
112 reactions and 96 genes.
The model file names no subsystems; reactions are grouped by the subsystem or pathway that their identifiers have in BiGG, VMH, KEGG or MetaCyc, so a group may be only a fragment of its pathway.

reaction | equation | compartment | EC | gene rule | PMID
1,3-propanediol dehydrogenase | 3-Hydroxypropanal + H+ + NADPH <=> 1,3-Propanediol + NADP+ | cytosol | - | k79_18_80 | -
2-dehydro-3-deoxy-D-arabinonate Aldolase | 2-dehydro-3-deoxy-D-arabinonate <=> Glycolaldehyde + Pyruvate | cytosol | - | k79_75_27 | -
2-dehydro-D-gluconate reductase (NADH) | 2-Dehydro-D-gluconate + H+ + NADH => D-Gluconate + NAD+ | cytosol | - | - | -
5-keto-D-gluconate 5-reductase | D-Gluconate + NAD+ <=> 5-Dehydro-D-gluconate + H+ + NADH | cytosol | - | k79_23_16 | -
Gluconokinase | ATP + D-Gluconate => 6-Phospho-D-gluconate + ADP + H+ | cytosol | 2.7.1.12 | k79_67_98 | -
Alpha-amylase (periplasm) | 1,4-alpha-D-glucan => Maltohexaose | periplasm | - | k79_119_102 or k79_31_10 | -
Arbutin 6-phosphate glucohydrolase | Arbutin 6-phosphate + H2O => D-Glucose 6-phosphate + Hydroquinone | cytosol | 3.2.1.86 | k79_113_28 or k79_121_50 or k79_55_105 or (k79_113_28 and k79_55_105) | -
Phosphoglucomutase | D-Glucose 1-phosphate <=> D-Glucose 6-phosphate | cytosol | 5.4.2.2, 5.4.2.5, 5.4.2.8 | k79_116_19 or k79_116_26 or k79_119_111 or k79_119_66 or k79_71_9 | -
N-acetylmuramate 6-phosphate hydrolase | N-acetylmuramate 6-phosphate + H2O => N-Acetyl-D-glucosamine 6-phosphate + D-Lactate | cytosol | 4.2.1.126 | - | -
N-acetylglucosamine-6-phosphate deacetylase | N-Acetyl-D-glucosamine 6-phosphate + H2O => Acetate + D-Glucosamine 6-phosphate | cytosol | 3.5.1.25 | k79_119_197 or k79_95_22 | -
Glucosamine-6-phosphate deaminase | D-Glucosamine 6-phosphate + H2O => D-Fructose 6-phosphate + Ammonium | cytosol | 3.5.99.6 | k79_119_198 or k79_75_23 | -
Allulose 6-phosphate epimerase | Allulose 6-phosphate <=> D-Fructose 6-phosphate | cytosol | 5.1.3.- | k79_32_6 | -
D-fructose 6-phosphate phosphatase | D-Fructose 6-phosphate + H2O => D-Fructose + Phosphate | cytosol | - | k79_121_78 or k79_58_39 or k79_5_66 | -
Hexokinase (D-fructose:ATP) | ATP + D-Fructose => ADP + D-Fructose 6-phosphate + H+ | cytosol | 2.7.1.1, 2.7.1.4 | k79_117_12 or k79_117_13 or k79_45_5 or k79_87_47 | -
Mannose-6-phosphate isomerase | D-Mannose 6-phosphate <=> D-Fructose 6-phosphate | cytosol | 5.3.1.8 | k79_123_2 | -
Sorbitol-6-phosphate dehydrogenase | NAD+ + D-Sorbitol 6-phosphate <=> D-Fructose 6-phosphate + H+ + NADH | cytosol | 1.1.1.140 | - | -
N-acetylmannosamine 6-phosphate epimerase | N-Acetyl-D-mannosamine 6-phosphate <=> N-Acetyl-D-glucosamine 6-phosphate | cytosol | 5.1.3.9 | k79_75_17 | -
N-Acetylneuraminate lyase | N-Acetylneuraminate => N-Acetyl-D-mannosamine + Pyruvate | cytosol | 4.1.3.3 | k79_75_27 | -
N-acetyl-D-mannosamine kinase | N-Acetyl-D-mannosamine + ATP => N-Acetyl-D-mannosamine 6-phosphate + ADP + H+ | cytosol | 2.7.1.60 | k79_117_13 or k79_75_24 | -
Alcohol dehydrogenase (methanol) | Methanol + NAD+ <=> Formaldehyde + H+ + NADH | cytosol | 1.1.1.244 | k79_121_55 | -
Alcohol dehydrogenase (butanol) | Butanol + NAD+ <=> Butanal + H+ + NADH | cytosol | 1.1.1.- | k79_121_55 or k79_74_32 | -
Aldehyde dehydrogenase (butanal, NAD) | Butanal + H2O + NAD+ => Butyrate (n-C4:0) + 2 H+ + NADH | cytosol | - | k79_32_63 | -
Acetyl-CoA:butyrate-CoA transferase | Acetyl-CoA + Butyrate (n-C4:0) => Acetate + Butanoyl-CoA | cytosol | 2.8.3.8 | - | -
Aldehyde dehydrogenase (phenylacetaldehyde, NAD) | H2O + NAD+ + Phenylacetaldehyde <=> 2 H+ + NADH + Phenylacetic acid | cytosol | 1.2.1.39, 1.2.1.5 | k79_32_63 | -
Aldehyde dehydrogenase (propanal, NADP) | H2O + NADP+ + Propanal => 2 H+ + NADPH + Propionate (n-C3:0) | cytosol | - | k79_18_80 | -
Propionate kinase | ADP + Propanoyl phosphate <=> ATP + Propionate (n-C3:0) | cytosol | 2.7.2.15 | k79_75_87 | -
Allose kinase | D-Allose + ATP => ADP + D-Allose 6-phosphate + H+ | cytosol | 2.7.1.55 | k79_98_1 | -
Allose 6-phosphate isomerase | D-Allose 6-phosphate <=> Allulose 6-phosphate | cytosol | 5.3.1.6 | k79_124_5 | -
Allantoate amidohydrolase | Allantoate + 2 H2O + 2 H+ => CO2 + 2 Ammonium + (-)-Ureidoglycolate | cytosol | 3.5.3.9 | - | -
Altronate hydrolase | D-Altronate => 2-Dehydro-3-deoxy-D-gluconate + H2O | cytosol | 4.2.1.7 | k79_23_10 | -
2-dehydro-3-deoxygluconokinase | 2-Dehydro-3-deoxy-D-gluconate + ATP => 2-Dehydro-3-deoxy-D-gluconate 6-phosphate + ADP + H+ | cytosol | 2.7.1.178, 2.7.1.45 | k79_23_15 | -
L-ascorbate 6-phosphate lactonase | L-ascorbate-6-phosphate + H2O => 3-keto-L-gulonate-6-phosphate + H+ | cytosol | 3.1.1.- | - | -
3-keto-L-gulonate 6-phosphate decarboxylase | 3-keto-L-gulonate-6-phosphate + H+ => CO2 + L-Xylulose 5-phosphate | cytosol | 4.1.1.85 | - | -
L-xylulose 5-phosphate 3-epimerase | L-Xylulose 5-phosphate => L-Ribulose 5-phosphate | cytosol | 5.-.-.-, 5.1.3.22 | - | -
L-ribulose-phosphate 4-epimerase | L-Ribulose 5-phosphate <=> D-Xylulose 5-phosphate | cytosol | 5.1.3.4 | k79_32_6 | -
6-phospho-beta-glucosidase | 6-Phospho-beta-D-glucosyl-(1,4)-D-glucose + H2O => D-Glucose 6-phosphate + D-Glucose | cytosol | - | k79_113_28 or k79_121_50 or k79_55_105 | -
3,5-cyclic-nucleotide phosphodiesterase | Cyclic diguanosine monophosphate + H2O => 5-Phosphoguanylyl(3->5)guanosine + H+ | cytosol | - | k79_115_67 or k79_26_61 or k79_5_38 or k79_86_7 or k79_97_6 | -
Cytidine hydrolase | Cytidine + H2O => Cytosine + D-Ribose | cytosol | 3.2.2.3, 3.2.2.8 | k79_119_128 | -
Ribokinase | ATP + D-Ribose => ADP + H+ + Alpha-D-Ribose 5-phosphate | cytosol | 2.7.1.15 | k79_45_5 or k79_86_15 or k79_87_47 | -
Phosphopentomutase | Alpha-D-Ribose 1-phosphate <=> Alpha-D-Ribose 5-phosphate | cytosol | 5.4.2.2, 5.4.2.7 | k79_119_66 or k79_5_104 or k79_71_9 | -
Ribose 5-phosphate phosphatase | H2O + Alpha-D-Ribose 5-phosphate => Phosphate + D-Ribose | cytosol | - | k79_121_78 or k79_58_39 or k79_5_66 | -
Diacetylchitobiose-6-phosphate hydrolase | Diacetylchitobiose-6-phosphate + H2O => N-Acetyl-D-glucosamine 6-phosphate + N-Acetyl-D-glucosamine | cytosol | - | k79_113_28 | -
2,5-diketo-D-gluconate reductase | 2,5-diketo-D-gluconate + H+ + NADPH => 2-Dehydro-L-gulonate + NADP+ | cytosol | - | k79_53_20 or k79_55_102 | -
2-Dehydro-L-gulonate reductase to gluconate (NADH) | 2-Dehydro-L-gulonate + H+ + NADH => D-Gluconate + NAD+ | cytosol | - | - | -
Deoxyribokinase | ATP + Deoxyribose => 2-Deoxy-D-ribose 5-phosphate + ADP + H+ | cytosol | 2.7.1.15 | k79_45_5 or k79_86_15 or k79_87_47 | -
Deoxyribose-phosphate aldolase | 2-Deoxy-D-ribose 5-phosphate => Acetaldehyde + Glyceraldehyde 3-phosphate | cytosol | 4.1.2.4 | k79_65_62 | -
Aldehyde dehydrogenase (acetaldehyde, NAD) | Acetaldehyde + H2O + NAD+ => Acetate + 2 H+ + NADH | cytosol | 1.2.1.3, 1.2.1.5 | k79_32_63 | -
Aldehyde dehydrogenase (acetaldehyde, NADP) | Acetaldehyde + H2O + NADP+ => Acetate + 2 H+ + NADPH | cytosol | 1.2.1.-, 1.2.1.4, 1.2.1.5 | k79_105_3 or k79_18_80 or k79_32_63 | -
Glyceraldehyde-3-phosphate phosphatase | Glyceraldehyde 3-phosphate + H2O => D-Glyceraldehyde + Phosphate | cytosol | - | k79_119_111 | -
Alcohol dehydrogenase (glycerol) | D-Glyceraldehyde + H+ + NADH <=> Glycerol + NAD+ | cytosol | 1.1.1.21, 1.1.1.72 | k79_121_55 or k79_18_80 or k79_26_14 or k79_74_32 | -
Glycerol dehydrogenase | Glycerol + NAD+ => Dihydroxyacetone + H+ + NADH | cytosol | 1.1.1.6 | k79_2_40 | -
Dihydroxyacetone phosphotransferase | Dihydroxyacetone + Phosphoenolpyruvate => Dihydroxyacetone phosphate + Pyruvate | cytosol | 2.7.1.121 | k79_75_73 or (k79_75_73 and k79_75_74) | -
Alkaline phosphatase | Dihydroxyacetone phosphate + H2O => Dihydroxyacetone + Phosphate | cytosol | 3.1.3.1, 3.1.3.2 | k79_32_72 | -
Glycerol-3-phosphate dehydrogenase (NADP) | Glycerol 3-phosphate + NADP+ <=> Dihydroxyacetone phosphate + H+ + NADPH | cytosol | 1.1.1.94 | k79_65_27 | -
Tagatose-bisphosphate aldolase | D-Tagatose 1,6-biphosphate <=> Dihydroxyacetone phosphate + Glyceraldehyde 3-phosphate | cytosol | 4.1.2.40 | k79_67_13 | -
Glycerol kinase | ATP + Glycerol => ADP + Glycerol 3-phosphate + H+ | cytosol | 2.7.1.30 | k79_56_45 | -
Glycerol-3-phosphatase | Glycerol 3-phosphate + H2O => Glycerol + Phosphate | cytosol | 3.1.3.2, 3.1.3.21 | k79_121_78 or k79_31_13 or k79_5_66 | -
Phosphopentomutase 2 (deoxyribose) | 2-Deoxy-D-ribose 1-phosphate <=> 2-Deoxy-D-ribose 5-phosphate | cytosol | 5.4.2.7 | k79_5_104 | -
D-fructose 1-phosphate phosphatase | D-Fructose 1-phosphate + H2O => D-Fructose + Phosphate | cytosol | - | k79_58_39 or k79_5_66 | -
Beta-fructofuranosidase | H2O + Sucrose 6-phosphate => D-Fructose + D-Glucose 6-phosphate | cytosol | 3.2.1.26 | k79_113_17 or k79_45_4 or k79_87_48 | -
Fructose-1-phosphate kinase | ATP + D-Fructose 1-phosphate => ADP + D-Fructose 1,6-bisphosphate + H+ | cytosol | 2.7.1.56 | k79_121_31 or k79_124_29 or k79_5_29 | -
Glycerol 2-phosphate phosphatase (periplasmic) | Glycerol 2-phosphate + H2O => Glycerol + Phosphate | periplasm | 3.1.3.19 | k79_32_72 | -
Galactarate dehydratase | D-Galactarate => 5-Dehydro-4-deoxy-D-glucarate + H2O | cytosol | 4.2.1.42 | k79_23_10 | -
5-dehydro-4-deoxyglucarate aldolase | 5-Dehydro-4-deoxy-D-glucarate => 2-Hydroxy-3-oxopropanoate + Pyruvate | cytosol | 4.1.2.20 | - | -
Tartronate semialdehyde reductase | 2-Hydroxy-3-oxopropanoate + H+ + NADH <=> (R)-Glycerate + NAD+ | cytosol | 1.1.1.60 | k79_75_69 | -
A-galactosidase (melibiose) | H2O + Melibiose => D-Galactose + D-Glucose | cytosol | 3.2.1.22 | k79_113_28 or k79_31_10 or k79_55_15 | -
Galactokinase | ATP + D-Galactose <=> ADP + Alpha-D-Galactose 1-phosphate + H+ | cytosol | 2.7.1.6 | k79_56_50 | -
Galactitol-1-phosphate dehydrogenase | Galactitol 1-phosphate + NAD+ <=> H+ + NADH + D-Tagatose 6-phosphate | cytosol | 1.1.1.251 | - | -
Phosphofructokinase | ATP + D-Tagatose 6-phosphate => ADP + H+ + D-Tagatose 1,6-biphosphate | cytosol | 2.7.1.11, 2.7.1.144, 2.7.1.56 | k79_124_29 or k79_5_29 or k79_75_84 or k79_87_47 | -
Glucuronate isomerase (D-galacturonate) | D-Galacturonate <=> D-Tagaturonate | cytosol | 5.3.1.12 | k79_23_8 | -
Tagaturonate reductase | D-Altronate + NAD+ <=> H+ + NADH + D-Tagaturonate | cytosol | 1.1.1.58 | k79_23_9 | -
Hydroxypyruvate reductase (NADH) | H+ + Hydroxypyruvate + NADH => (R)-Glycerate + NAD+ | cytosol | 1.1.1.26, 1.1.1.29, 1.1.1.81 | k79_53_10 or k79_55_33 | -
Acetyl-CoA:hexanoate-CoA transferase | Acetyl-CoA + Hexanoate (n-C6:0) => Acetate + Hexanoyl-CoA (n-C6:0CoA) | cytosol | 2.8.3.8 | - | -
Myo-Inositol:oxygen oxidoreductase | Myo-Inositol + O2 <=> D-Glucuronate + H2O + H+ | cytosol | 1.13.99.1 | - | -
Glucuronate isomerase (D-glucuronate) | D-Glucuronate <=> D-Fructuronate | cytosol | 5.3.1.12 | k79_23_8 | -
B-galactosidase | H2O + Lactose => D-Galactose + D-Glucose | cytosol | 3.2.1.108, 3.2.1.23 | k79_107_1 or k79_121_81 | -
B-galactosidase | H2O + Lactose => D-Galactose + D-Glucose | periplasm | 3.2.1.108, 3.2.1.23 | k79_119_146 | -
Lactaldehyde dehydrogenase | H2O + L-Lactaldehyde + NAD+ => 2 H+ + L-Lactate + NADH | cytosol | 1.2.1.22 | k79_32_63 | -
Lacaldehyde reductase (S-propane-1,2-diol forming) | H+ + L-Lactaldehyde + NADH <=> (S)-Propane-1,2-diol + NAD+ | cytosol | 1.1.1.77 | k79_121_55 or k79_32_63 | -
2-O-alpha-mannosyl-6-phosphate-D-glycerate hydrolase | H2O + 2(alpha-D-Mannosyl-6-phosphate)-D-glycerate => (R)-Glycerate + D-Mannose 6-phosphate | cytosol | 3.2.1.170 | k79_117_8 | -
Mannose 6-phosphate phosphatase | H2O + D-Mannose 6-phosphate => D-Mannose + Phosphate | cytosol | - | k79_119_111 or k79_121_78 or k79_58_39 or k79_5_66 | -
Hexokinase (D-mannose:ATP) | ATP + D-Mannose => ADP + H+ + D-Mannose 6-phosphate | cytosol | 2.7.1.1, 2.7.1.7 | k79_75_24 | -
Phosphomannomutase | D-Mannose 1-phosphate <=> D-Mannose 6-phosphate | cytosol | 5.4.2.8 | k79_119_66 or k79_71_9 | -
3-Methylbutanoyl-CoA:(acceptor) 2,3-oxidoreductase | FAD + Isovaleryl-CoA <=> 3-Methylbut-2-enoyl-CoA + FADH2 | cytosol | 1.3.8.4, 1.3.8.7, 1.3.99.10 | - | -
2-methylcitrate dehydratase | 2-Methylcitrate => Cis-2-Methylaconitate + H2O | cytosol | 4.2.1.79 | - | -
2-methylisocitrate dehydratase | Cis-2-Methylaconitate + H2O <=> Methylisocitrate | cytosol | 4.2.1.99 | k79_68_69 | -
Maltodextrin glucosidase (maltoheptaose) | H2O + Maltoheptaose => D-Glucose + Maltohexaose | cytosol | 3.2.1.20 | k79_31_10 or k79_57_27 | -
Maltodextrin glucosidase (maltohexaose) | H2O + Maltohexaose => D-Glucose + Maltopentaose | cytosol | 3.2.1.20 | k79_31_10 or k79_57_27 | -
Maltodextrin glucosidase (maltopentaose) | H2O + Maltopentaose => D-Glucose + Maltotetraose | cytosol | 3.2.1.20, 3.2.1.74 | k79_31_10 or k79_57_27 | -
Maltodextrin glucosidase (maltotetraose) | H2O + Maltotetraose => D-Glucose + Maltotriose | cytosol | - | k79_119_102 or k79_31_10 or k79_57_27 | -
Maltodextrin glucosidase (maltotriose) | H2O + Maltotriose => D-Glucose + Maltose | cytosol | 3.2.1.20 | k79_119_102 or k79_31_10 or k79_57_27 | -
Maltose trehalose isomerase | Trehalose <=> Maltose | cytosol | 5.4.99.16 | k79_121_58 or k79_59_3 or k79_5_108 | -
Maltodextrin phosphorylase (maltopentaose) | Maltopentaose + Phosphate <=> D-Glucose 1-phosphate + Maltotetraose | cytosol | 2.4.1.1 | k79_56_17 | -
Maltodextrin phosphorylase (maltohexaose) | Maltohexaose + Phosphate <=> D-Glucose 1-phosphate + Maltopentaose | cytosol | 2.4.1.1 | k79_56_17 | -
Maltodextrin phosphorylase (maltoheptaose) | Maltoheptaose + Phosphate <=> D-Glucose 1-phosphate + Maltohexaose | cytosol | 2.4.1.1 | k79_56_17 | -
2-Oxobutanoate formate lyase | 2-Oxobutanoate + CoA => Formate + Propanoyl-CoA | cytosol | 2.3.1.54 | k79_119_187 or k79_58_35 or k79_58_36 or (k79_58_35 and k79_58_36) | -
Phosphate acetyltransferase | Phosphate + Propanoyl-CoA => CoA + Propanoyl phosphate | cytosol | 2.3.1.222, 2.3.1.8 | k79_26_46 or k79_58_48 | -
Phosphoglycolate phosphatase | 2-Phosphoglycolate + H2O => Glycolate + Phosphate | cytosol | 3.1.3.18 | k79_113_18 or k79_116_19 or k79_119_111 | -
Propane-1,2-diol:NADP+ 1-oxidoreductase | H+ + D-Lactaldehyde + NADPH => (R)-Propane-1,2-diol + NADP+ | cytosol | 1.1.1 | k79_53_20 or k79_55_102 | -
Ribose 5-phosphate phosphatase | H2O + Alpha-D-Ribose 5-phosphate => Phosphate + D-Ribose | periplasm | - | k79_32_72 | -
Sucrose hydrolyzing enzyme | H2O + Sucrose => D-Fructose + D-Glucose | cytosol | 2.4.1.10, 2.4.1.4, 2.4.1.9, 3.2.1.10, 3.2.1.20, 3.2.1.26, 3.2.1.48 | k79_113_17 or k79_119_110 or k79_45_4 or k79_57_27 or k79_5_108 | -
D Tagatose 1 phosphate kinase | ATP + D-Tagatose-1-phosphate => ADP + 3 H+ + D-Tagatose 1,6-biphosphate | cytosol | - | k79_121_31 or k79_87_47 | -
Trehalose-6-phosphate hydrolase | H2O + Alpha,alpha'-Trehalose 6-phosphate => D-Glucose 6-phosphate + D-Glucose | cytosol | 3.2.1.122, 3.2.1.93 | k79_121_58 or k79_57_27 | -
Trehalose-phosphatase | H2O + Alpha,alpha'-Trehalose 6-phosphate => Phosphate + Trehalose | cytosol | 3.1.3.12 | k79_75_87 | -
UDPglucose 4-epimerase | UDPglucose <=> UDPgalactose | cytosol | 5.1.3.2 | k79_18_108 or k79_23_18 or k79_56_48 | -
UDPglucose pyrophosphohydrolase | H2O + UDPglucose => D-Glucose 1-phosphate + 2 H+ + UMP | periplasm | 3.6.1.45, 3.6.1.8, 3.6.1.9 | k79_5_137 | -
Uridine hydrolase | H2O + Uridine => D-Ribose + Uracil | cytosol | 3.2.2.3 | k79_119_128 | -
Gamma-glutamyl-gamma aminobutyric acid dehydrogenase | Gamma-glutamyl-gamma-butyraldehyde + H2O + NADP+ <=> Gamma-glutamyl-gamma aminobutyric acid + 2 H+ + NADPH | cytosol | 1.2.1.- | - | -
Gamma-glutamyl-gamma-aminobutyric acid hydrolase | Gamma-glutamyl-gamma aminobutyric acid + H2O => 4-Aminobutanoate + L-Glutamate | cytosol | 3.5.1.94 | - | -
Gamma glutamyl putrescine synthase | ATP + L-Glutamate + Putrescine => ADP + Gamma-glutamyl-putrescine + H+ + Phosphate | cytosol | 6.3.1.11 | k79_26_40 | -
Gamma glutamyl putrescine oxidase | Gamma-glutamyl-putrescine + H2O + O2 => Gamma-glutamyl-gamma-butyraldehyde + Hydrogen peroxide + Ammonium | cytosol | - | k79_23_45 | -
Glycine transaminase | L-Glutamate + Glyoxylate => 2-Oxoglutarate + Glycine | cytosol | 2.6.1.4, 2.6.1.44 | k79_58_74 | -